reduced_model_ZeLa_P6_Bio144 (LewisLabUCSD/iCHO3K): AMINOSUGAR METABOLISM
Organism: an organism or community that the file does not name
25 reactions and 28 genes.

1. Transport reaction (r1375)
   chitobiose [extracellular space] → chitobiose [lysosome]

2. beta-N-acetylhexosaminidase (r0013), EC 3.2.1.52
   chitobiose + h2o → 2 n-acetyl-d-glucosamine  (lysosome)
   Genes: (Hexa and LOC100756663) or (Hexa and LOC100766960) or (Hexa and LOC100756951)

3. N-acetylgalactosamine kinase (ACGALK), EC 2.7.1.157, 2.7.1.162
   atp c10h12n5o13p3 + n-acetyl-d-galactosamine → proton + adp c10h12n5o10p2 + n-acetyl-d-galactosamine 1-phosphate  (cytosol)
   Genes: Galk2

4. UDP-N-acetylgalactosamine diphosphorylase (UAGALDP), EC 2.7.7.83
   proton + Uridine 5'-triphosphate + n-acetyl-d-galactosamine 1-phosphate → diphosphate + udp-n-acetyl-d-galactosamine  (cytosol)
   Genes: Uap1 or Uap1l1

5. UDP-N-acetylglucosamine 4-epimerase (UAG4E), EC 5.1.3.2, 5.1.3.7
   udp-n-acetyl-d-glucosamine ⇌ udp-n-acetyl-d-galactosamine  (cytosol)
   Genes: Gale or LOC100759306

6. N-acetylgalactosamine kinase (ITP) (ACGALK2)
   itp c10h11n4o14p3 + n-acetyl-d-galactosamine → proton + idp c10h11n4o11p2 + n-acetyl-d-galactosamine 1-phosphate  (cytosol)
   Genes: Galk2

7. N-acetylglucosamine 2-epimerase (ACGAM2E), EC 5.1.3.8
   n-acetyl-d-glucosamine ⇌ n-acetyl-d-mannosamine  (cytosol)
   Genes: LOC100753186 or Renbp

8. N-acetyl-D-mannosamine kinase (AMANK), EC 2.7.1.60
   atp c10h12n5o13p3 + n-acetyl-d-mannosamine → proton + adp c10h12n5o10p2 + n-acetyl-d-mannosamine 6-phosphate  (cytosol)
   Genes: Gne or Nagk

9. N-Acetylneuraminate 9-phosphate pyruvate-lyase (pyruvate-phosphorylating) (ACNAM9PL), EC 2.5.1.57
   h2o + phosphoenolpyruvate + n-acetyl-d-mannosamine 6-phosphate → phosphate + n-acetylneuraminate 9-phosphate  (cytosol)
   Genes: Nans

10. N-Acetylneuraminate 9-phosphate phosphohydrolase (ACNAMPH), EC 3.1.3.29
   h2o + n-acetylneuraminate 9-phosphate → phosphate + n-acetylneuraminate  (cytosol)
   Genes: Nanp

11. CMP sialic acid synthase (CMPSAS)
   ctp c9h12n3o14p3 + n-acetylneuraminate → diphosphate + cmp-n-acetylneuraminate  (cytosol)
   Genes: Cmas

12. N-acetylglucosamine kinase (ACGAMK), EC 2.7.1.59
   atp c10h12n5o13p3 + n-acetyl-d-glucosamine → proton + adp c10h12n5o10p2 + n-acetyl-d-glucosamine 6-phosphate  (cytosol)
   Genes: Nagk

13. phosphoacetylglucosamine mutase (ACGAMPM), EC 5.4.2.3
   n-acetyl-d-glucosamine 6-phosphate ⇌ n-acetyl-d-glucosamine 1-phosphate  (cytosol)
   Genes: Pgm3

14. UDP-N-acetylglucosamine diphosphorylase (UAGDP), EC 2.7.7.23
   proton + Uridine 5'-triphosphate + n-acetyl-d-glucosamine 1-phosphate → diphosphate + udp-n-acetyl-d-glucosamine  (cytosol)
   Genes: Uap1 or Uap1l1

15. N-acetylglucosamine-6-phosphate deacetylase (AGDC), EC 3.5.1.25
   h2o + n-acetyl-d-glucosamine 6-phosphate → acetate + d-glucosamine 6-phosphate  (cytosol)
   Genes: Amdhd2

16. N-acetylglucosamine-6-phosphate synthase (ACGAM6PSi)
   acetyl-coa + d-glucosamine 6-phosphate → proton + coenzyme a + n-acetyl-d-glucosamine 6-phosphate  (cytosol)
   Genes: Gnpnat1

17. glucosamine-6-phosphate deaminase (G6PDA), EC 3.5.99.6
   h2o + d-glucosamine 6-phosphate → ammonium + d-fructose 6-phosphate  (cytosol)
   Genes: Gnpda2 or Gnpda1

18. N-Acetylneuraminate 9-phosphate pyruvate-lyase (pyruvate-phosphorylating) (ACNAM9PL2)
   h2o + phosphoenolpyruvate + d-mannose 6-phosphate → phosphate + 2-keto-3-deoxy-d-glycero-d-galactononic acid 9-phosphate  (cytosol)
   Genes: Nans

19. 2-keto-3deoxy-D-glycero-D-galactononic acid phosphohydrolase (KDNH)
   h2o + 2-keto-3-deoxy-d-glycero-d-galactononic acid 9-phosphate → phosphate + 2-keto-3-deoxy-d-glycero-d-galactononic acid  (cytosol)

20. CMP sialic acid synthase, nuclear (CMPSASn), EC 2.7.7.43
   n-acetylneuraminate + ctp c9h12n3o14p3 → diphosphate + cmp-n-acetylneuraminate  (nucleus)
   Genes: Cmas

21. hexokinase (D-glucosamine:ATP) (HEX10), EC 2.7.1.1, 2.7.1.8
   atp c10h12n5o13p3 + d-glucosamine → proton + adp c10h12n5o10p2 + d-glucosamine 6-phosphate  (cytosol)
   Genes: Gck or Hk1 or Hk2 or Hk3 or Hkdc1

22. UDP-D-Glucuronate Carboxy-Lyase (UDP-D-Xylose-Forming) (HMR_4124)
   proton + udp-d-glucuronate → co2 + udp-d-xylose  (endoplasmic reticulum)
   Genes: Uxs1

23. Glycolysis / Glyconeogenesis EC:2.7.1.1 (r0363)
   itp c10h11n4o14p3 + d-glucosamine → proton + idp c10h11n4o11p2 + d-glucosamine 6-phosphate  (cytosol)
   Genes: Hk1 or Hk2 or Hk3

24. Glycolysis / Glyconeogenesis EC:2.7.1.1 (r0364)
   datp c10h12n5o12p3 + d-glucosamine → proton + dadp c10h12n5o9p2 + d-glucosamine 6-phosphate  (cytosol)
   Genes: Hk1 or Hk2 or Hk3

25. GDP-L-fucose:NADP+ 4-oxidoreductase (3,5-epimerizing) Fructose and mannose metabolism EC:1.1.1.271 (r0782)
   proton + nicotinamide adenine dinucleotide - reduced + gdp-4-dehydro-6-deoxy-d-mannose → nicotinamide adenine dinucleotide + gdp-l-fucose  (cytosol)
   Genes: Gfus